transport in Arabidopsis thaliana
Subsystem of Model Exported from COBRA Toolbox (emilpaulitz/PCM), a genome-scale metabolic model of Arabidopsis thaliana. It holds 113 reactions and 6 genes.

- gamma-L-Glutamyl-L-cysteine [chloroplast] => gamma-L-Glutamyl-L-cysteine [cytosol]. t_CLT, no gene assigned.
- Glycolate [chloroplast] <=> Glycolate [cytosol] + photorespiration exchange constraint [chloroplast]. glycolate transporter, no gene assigned.
- Glycerate [chloroplast] <=> D-glycerate [cytosol] + photorespiration exchange constraint [chloroplast]. glycerate transporter, no gene assigned.
- Maltose [chloroplast] => Maltose [cytosol]. t_MEX, no gene assigned.
- Orthophosphate [chloroplast] + Phosphoenolpyruvate [cytosol] <=> Orthophosphate [cytosol] + Phosphoenolpyruvate [chloroplast]. t_PPT, no gene assigned.
- Orthophosphate [chloroplast] + D-Erythrose 4-phosphate [cytosol] => Orthophosphate [cytosol] + Erythrose 4-phosphate [chloroplast]. t_XPT_E4P, no gene assigned.
- Orthophosphate [chloroplast] + D-Ribulose 5-phosphate [cytosol] => Orthophosphate [cytosol] + Ribulose 5-phosphate [chloroplast]. t_XPT_R5P, no gene assigned.
- Orthophosphate [chloroplast] + D-Xylulose 5-phosphate [cytosol] => Orthophosphate [cytosol] + Xylulose 5-phosphate [chloroplast]. t_XPT_X5P, no gene assigned.
- Glucose [chloroplast] => Glucose [cytosol]. t_pGlcT, no gene assigned.
- Acetate [cytosol] <=> Acetate [chloroplast]. AC diffusion, no gene assigned.
- Adenosine 5-monophosphate [chloroplast] => Adenosine 5-monophosphate [cytosol]. Brittle1 protein transporter, no gene assigned.
- Adenosine 5-monophosphate [chloroplast] + NAD+ [cytosol] <=> NAD+ [chloroplast] + Adenosine 5-monophosphate [cytosol]. NAD transporter, no gene assigned.
- Adenosine 5-diphosphate [chloroplast] => Adenosine 5-diphosphate [cytosol]. Brittle1 protein transporter, no gene assigned.
- Adenosine 5-triphosphate [cytosol] + Adenosine 5-diphosphate [chloroplast] <=> Adenosine 5-triphosphate [chloroplast] + Adenosine 5-diphosphate [cytosol]. t_NTT, no gene assigned.
- Adenosine 5-triphosphate [chloroplast] => Adenosine 5-triphosphate [cytosol]. Brittle1 protein transporter, no gene assigned.
- 3 Adenosine 5-triphosphate [cytosol] + 3 H2O, water [cytosol] => 3 Adenosine 5-diphosphate [cytosol] + Orthophosphate [chloroplast] + 2 Orthophosphate [cytosol] + 3 H+, proton [chloroplast]. Import Pi, no gene assigned.
- Adenosine 5-diphosphate [chloroplast] + NAD+ [cytosol] <=> NAD+ [chloroplast] + Adenosine 5-diphosphate [cytosol]. NAD transporter, no gene assigned.
- H+, proton [cytosol] <=> H+, proton [chloroplast]. transport, PC, no gene assigned.
- H+, proton [cytosol] + Pyruvate [cytosol] <=> Pyruvate [chloroplast] + H+, proton [chloroplast]. Tr_Pyr_H_hc, no gene assigned.
- Pyruvate [chloroplast] + Malate [cytosol] <=> Malate [chloroplast] + Pyruvate [cytosol]. Tr_Pyr_Mal_hc, no gene assigned.
- alpha-Ketoglutarate, 2-Oxoglutarate [cytosol] + Malate [chloroplast] => alpha-Ketoglutarate, 2-Oxoglutarate [chloroplast] + Malate [cytosol]. t_DiT1, no gene assigned.
- Glutamate [chloroplast] + Malate [cytosol] => Glutamate [cytosol] + Malate [chloroplast]. t_DiT2, no gene assigned.
- Glutamate [cytosol] => Glutamate [chloroplast]. Glu importer, no gene assigned.
- Oxaloacetate [cytosol] + Malate [chloroplast] => Oxaloacetate [chloroplast] + Malate [cytosol]. t_DiT1b, no gene assigned.
- Adenosine 5-triphosphate [cytosol] + Adenosine 5-diphosphate [chloroplast] + Orthophosphate [chloroplast] => Adenosine 5-triphosphate [chloroplast] + Adenosine 5-diphosphate [cytosol] + Orthophosphate [cytosol]. Nucleotide transporter, no gene assigned.
- N-Carbamoyl-L-aspartate [chloroplast] <=> N-Carbamoyl-L-aspartate [cytosol] + Pyrimidine (precursor) ex-/import pseudo metabolite [chloroplast]. transport, CAs, no gene assigned.
- H+, proton [cytosol] + Uracil [cytosol] + Pyrimidine (precursor) ex-/import pseudo metabolite [chloroplast] => H+, proton [chloroplast] + Uracil [chloroplast]. transport, Uracil, no gene assigned.
- Cytidine 5-monophosphate [chloroplast] <=> Cytidine 5-monophosphate [cytosol]. transport, CMP, no gene assigned.
- CO2, carbon dioxide [cytosol] <=> CO2, carbon dioxide [chloroplast]. CO2 diffusion, no gene assigned.
- CoA [cytosol] <=> CoA [chloroplast]. transport, Coenzyme-A, no gene assigned.
- Cytidine triphosphate [cytosol] <=> Cytidine triphosphate [chloroplast]. transport, CTP, no gene assigned.
- Fumarate [chloroplast] => Fumarate [cytosol]. Fum exporter, no gene assigned.
- Guanosine diphosphate [cytosol] <=> Guanosine diphosphate [chloroplast]. transport, GDP, no gene assigned.
- Orthophosphate [chloroplast] + beta-D-glucose 6-phosphate [cytosol] => Orthophosphate [cytosol] + beta-D-glucose 6-phosphate [chloroplast]. G6P exporter, no gene assigned.
- Guanosine triphosphate [cytosol] <=> Guanosine triphosphate [chloroplast]. transport, GTP, no gene assigned.
- H2O, water [cytosol] <=> H2O, water [chloroplast]. H2O diffusion, no gene assigned.
- Hydrosulfide [cytosol] <=> Hydrosulfide [chloroplast]. H2S diffusion, no gene assigned.
- Homocysteine [chloroplast] => Homocysteine [cytosol]. H-Cys exporter, no gene assigned.
- 3-Methyl-2-oxobutanoate [chloroplast] <=> 3-Methyl-2-oxobutanoate [cytosol]. transport, MOB, no gene assigned.
- Nicotinic acid ribonucleotide [chloroplast] <=> Nicotinic acid ribonucleotide [cytosol]. transport, NAR, no gene assigned.
- NAD+ [cytosol] <=> NAD+ [chloroplast]. NAD transporter, no gene assigned.
- Nitrite [cytosol] => Nitrite [chloroplast]. NO2 transporter, no gene assigned.
- O2, oxygen [cytosol] <=> O2, oxygen [chloroplast]. O2 diffusion, no gene assigned.
- Phenylalanine [chloroplast] => Phenylalanine [cytosol]. Phe exporter, no gene assigned.
- D-Ribose [cytosol] => D-Ribose [chloroplast]. Polyol transporter 5, no gene assigned.
- 5-Phosphoribosyl 1-pyrophosphate [chloroplast] => 5-Phosphoribosyl 1-pyrophosphate [cytosol]. PRPP exporter, no gene assigned.
- Serine [chloroplast] => Serine [cytosol]. Ser exporter, no gene assigned.
- Sulfate [cytosol] <=> Sulfate [chloroplast]. SO4 diffusion, no gene assigned.
- Orthophosphate [cytosol] + Glyceraldehyde 3-phosphate [chloroplast] <=> Orthophosphate [chloroplast] + Glyceraldehyde 3-phosphate [cytosol]. TP/Pi translocator, no gene assigned.
- Orthophosphate [cytosol] + Dihydroxyacetone phosphate [chloroplast] <=> Orthophosphate [chloroplast] + Dihydroxyacetone phosphate [cytosol]. TP/Pi translocator, no gene assigned.
- (R)-N6-dihydrolipoyl-L-lysyl-(protein) [cytosol] <=> (R)-N6-dihydrolipoyl-L-lysyl-(protein) [chloroplast]. transport, dAD, no gene assigned.
- Shikimate [chloroplast] <=> Shikimate [cytosol]. transport, SA, no gene assigned.
- Lysine [chloroplast] => Lysine [cytosol]. Lys exporter, no gene assigned.
- [FA0705] CoA 16:0 [Palmitoyl-CoA] [outerChloroplastEnvelopeMembrane] => [FA0705] CoA 16:0 [Palmitoyl-CoA] [cytosol]. ABC Acyl Transporter D family member 2, chloroplastic, no gene assigned.
- [FA0705] CoA 18:0 [Stearoyl-CoA] [outerChloroplastEnvelopeMembrane] => [FA0705] CoA 18:0 [Stearoyl-CoA] [cytosol]. ABC Acyl Transporter D family member 2, chloroplastic, no gene assigned.
- [FA0705] CoA 18:1(9Z) [Oleoyl-CoA] [outerChloroplastEnvelopeMembrane] => [FA0705] CoA 18:1(9Z) [Oleoyl-CoA] [cytosol]. ABC Acyl Transporter D family member 2, chloroplastic, no gene assigned.
- [FA0101] FA 16:0 [chloroplast] => [FA0101] FA 16:0 [outerChloroplastEnvelopeMembrane]. protein FATTY ACID EXPORT 1, chloroplastic, no gene assigned.
- [FA0101] FA 18:0 [chloroplast] => [FA0101] FA 18:0 [outerChloroplastEnvelopeMembrane]. protein FATTY ACID EXPORT 1, chloroplastic, no gene assigned.
- [FA0101] FA 18:1(9Z) [chloroplast] => [FA0101] FA 18:1(9Z) [outerChloroplastEnvelopeMembrane]. Protein FATTY ACID EXPORT 1, chloroplastic, no gene assigned.
- [GP0101] PC(16:0/18:2(9Z,12Z)) [cytosol] <=> [GP0101] PC(16:0/18:2(9Z,12Z)) [outerChloroplastEnvelopeMembrane]. transport, PC, no gene assigned.
- [GP0101] PC(18:1(9Z)_18:2(9Z,12Z)) [cytosol] <=> [GP0101] PC(18:1(9Z)_18:2(9Z,12Z)) [outerChloroplastEnvelopeMembrane]. transport, PC, no gene assigned.
- [GP0101] PC(18:2(9Z,12Z)/18:2(9Z,12Z)) [cytosol] <=> [GP0101] PC(18:2(9Z,12Z)/18:2(9Z,12Z)) [outerChloroplastEnvelopeMembrane]. transport, PC, no gene assigned.
- [GP1001] PA(16:0/18:2(9Z,12Z)), eukaryotic [outerChloroplastEnvelopeMembrane] => [GP1001] PA(16:0/18:2(9Z,12Z)), eukaryotic [chloroplastMembrane]. transport, PA, encoded by ABCI14 [At1g19800] and AT1G27695 [At1g27695] and lcl_NC_052253.1_prot_XP_038692522.1_40 and PDE320 [At3g06960] and ABCI15 [At3g20320].
- [GP1001] PA(18:1(9Z)_18:2(9Z,12Z)) [outerChloroplastEnvelopeMembrane] => [GP1001] PA(18:1(9Z)_18:2(9Z,12Z)) [chloroplastMembrane]. transport, PA, encoded by ABCI14 [At1g19800] and AT1G27695 [At1g27695] and lcl_NC_052253.1_prot_XP_038692522.1_40 and PDE320 [At3g06960] and ABCI15 [At3g20320].
- [GP1001] PA(18:2(9Z,12Z)/18:2(9Z,12Z)) [outerChloroplastEnvelopeMembrane] => [GP1001] PA(18:2(9Z,12Z)/18:2(9Z,12Z)) [chloroplastMembrane]. transport, PA, encoded by ABCI14 [At1g19800] and AT1G27695 [At1g27695] and lcl_NC_052253.1_prot_XP_038692522.1_40 and PDE320 [At3g06960] and ABCI15 [At3g20320].
- [FA0705] CoA 18:2(9Z,12Z) [Linoleoyl-CoA] [chloroplastMembrane] => [FA0705] CoA 18:2(9Z,12Z) [Linoleoyl-CoA] [cytosol]. fatty acid binding proteins, no gene assigned.
- [FA0705] CoA 18:3(9Z,12Z,15Z) [Linolenoyl-CoA] [chloroplastMembrane] => [FA0705] CoA 18:3(9Z,12Z,15Z) [Linolenoyl-CoA] [cytosol]. fatty acid binding proteins, no gene assigned.
- 3-beta-D-Galactosyl-sn-glycerol [chloroplast] <=> 3-beta-D-Galactosyl-sn-glycerol [cytosol]. transport, beta-GG, no gene assigned.
- [FA0201] FA 18:4;O [(15Z)-12-Oxophyto-10,15-dienoate] [chloroplastMembrane] <=> [FA0201] FA 18:4;O [(15Z)-12-Oxophyto-10,15-dienoate] [cytosol]. transport, OPDA, no gene assigned.
- tRNA(Glu) [cytosol] <=> tRNA(Glu) [chloroplast]. transport, tRNA, no gene assigned.
- S-Adenosylmethionine [chloroplast] + Adenosylhomocysteine [cytosol] <=> Adenosylhomocysteine [chloroplast] + S-Adenosylmethionine [cytosol]. adomet / adohcy exchange, no gene assigned. see doi.org/10.1104/pp.106.086975 , doi.org/10.3389/fpls.2021.643403
- Ammonia [cytosol] => Ammonia [chloroplast]. Ammonia transporter, no gene assigned.
- Xanthoxin [chloroplast] => Xanthoxin [cytosol]. Xanthoxin transporter, precursor for ABA production, no gene assigned. 10.1073/pnas.2502160122
- 4-Aminobenzoate; p-ABA [chloroplast] => 4-Aminobenzoate; p-ABA [cytosol] + THF biosynthesis ex-/import constraint [chloroplast]. p-ABA transporter, precursor for THF production, no gene assigned. 10.1111/j.1399-3054.2006.00587.x
- 5,6,7,8-Tetrahydrofolate [cytosol] + THF biosynthesis ex-/import constraint [chloroplast] <=> 5,6,7,8-Tetrahydrofolate [chloroplast]. Tr_THF, no gene assigned. 10.1111/j.1399-3054.2006.00587.x
- trans-Zeatin riboside [chloroplast] => trans-Zeatin riboside [cytosol]. trans-zeatin riboside transporter, precursor for zeatin/cytokininin production, no gene assigned.
- Riboflavin [chloroplast] => Riboflavin [cytosol]. riboflavin transporter, no gene assigned. Riboflavin produced in chloroplasts and metabolized in plastid, cytosol, mitochondrion according to Sandoval et al 2008 ( 10.1074/jbc.M803416200 )
- 2-Oxoglutaramate [cytosol] => 2-Oxoglutaramate [chloroplast]. 2-Oxoglutaramate transporter, no gene assigned.
- 2-Oxosuccinamate [cytosol] => 2-Oxosuccinamate [chloroplast]. 2-Oxosuccinamate transporter, no gene assigned.
- Deoxycytidine [cytosol] => Deoxycytidine [chloroplast]. Transport of Deoxycytidine from rest of the cell, no gene assigned. Cytidine synthesis occurs in the cytosol exclusively, but the reactions downstream are identified in chloroplast
- dCMP [cytosol] => dCMP [chloroplast]. Transport of dCMP from rest of the cell, no gene assigned. Cytidine synthesis occurs in the cytosol exclusively, but the reactions downstream are identified in chloroplast
- Sucrose [cytosol] => Sucrose [chloroplast]. Sucrose transporter, encoded by AT5G59250 [At5g59250].
- 3-Aminopropanal [cytosol] => 3-Aminopropanal [chloroplast]. 3-Aminopropanal transporter, no gene assigned. Uniprot information of subcellular localization of enzymes producing or consuming 3-Aminopropanal
- (R)-S-Lactoylglutathione [chloroplast] => (R)-S-Lactoylglutathione [cytosol]. Transport of Lactoylglutathione to rest of the cell, no gene assigned. Evidence for production exists (Q8W593); further pathway unclear; export for metabolism in mitochondria
- Methylglyoxal [cytosol] => Methylglyoxal [chloroplast]. Transport of Methylglyoxal from rest of the cell, no gene assigned. There is evidence for de-toxification of Methylglyoxal, so add import
- alpha,alpha-Trehalose [chloroplast] => alpha,alpha-Trehalose [cytosol]. Transport of alpha,alpha-Trehalose to rest of the cell, no gene assigned.
- GDP-L-fucose [chloroplast] => GDP-L-fucose [cytosol]. Transport of GDP-L-fucose to rest of the cell, no gene assigned. required for cell wall biosynthesis doi.org/10.1104/pp.103.022368
- Octanoic acid [chloroplast] => Octanoic acid [cytosol]. Transport of Octanoic acid to rest of the cell, no gene assigned. Evidence for enzymes producing is there, but furhter fate is unclear
- Decanoic acid [chloroplast] => Decanoic acid [cytosol]. Transport of Decanoic acid to rest of the cell, no gene assigned. Evidence for enzymes producing is there, but furhter fate is unclear
- Dodecanoic acid [chloroplast] => Dodecanoic acid [cytosol]. Transport of Dodecanoic acid to rest of the cell, no gene assigned. Evidence for enzymes producing is there, but furhter fate is unclear
- Tetradecanoic acid [chloroplast] => Tetradecanoic acid [cytosol]. Transport of Tetradecanoic acid to rest of the cell, no gene assigned. Evidence for enzymes producing is there, but furhter fate is unclear
- 9beta-Pimara-7,15-diene [chloroplast] => 9beta-Pimara-7,15-diene [cytosol]. Transport of 9beta-Pimara-7,15-diene to rest of the cell, no gene assigned. precursor for oryzallexins, but further pathway's sub-cellular localization unknown doi.org/10.1111/j.1365-313x.2010.04408.x
- (+)-Sandaracopimaradiene [chloroplast] => (+)-Sandaracopimaradiene [cytosol]. Transport of Sandaracopimaradiene to rest of the cell, no gene assigned. precursor for oryzallexins, but further pathway's sub-cellular localization unknown dx.doi.org/10.1104/pp.111.187518
- ent-Isokaurene [chloroplast] => ent-Isokaurene [cytosol]. Transport of ent-Isokaurene to rest of the cell, no gene assigned. Diterpene synthesized in chloroplasts, but further pathway's sub-cellular localization unknown 10.1016/j.febslet.2011.09.038
- Primary fluorescent chlorophyll catabolite [chloroplast] => Primary fluorescent chlorophyll catabolite [cytosol]. Transport of primary fluorescent chlorophyll catabolite to rest of the cell, no gene assigned.
- ent-Kaurene [chloroplast] => ent-Kaurene [cytosol]. Transport of ent-kaurene to rest of the cell, no gene assigned.
- alpha-Tocopherol [chloroplast] => alpha-Tocopherol [cytosol]. Transport of alpha-Tocopherol to rest of the cell, no gene assigned.
- Pyridoxal phosphate [cytosol] => Pyridoxal phosphate [chloroplast]. Transport of Pyridoxal phosphate; vitamin B6 from rest of the cell, no gene assigned. Biosynthesis is cytosolic (doi.org/10.1073/pnas.0506228102) but B6 and enzymes interconverting its vitamers have been found in chloroplasts (e.g. doi.org/10.1016/j.plaphy.2010.10.003)
- Selenate [cytosol] <=> Selenate [chloroplast]. Diffusion of selenate (analogously to SO4), no gene assigned.
- Selenohomocysteine [chloroplast] => Selenohomocysteine [cytosol]. Transport of Selenohomocysteine, no gene assigned.
- Choline [cytosol] => Choline [chloroplast]. Choline transporter, no gene assigned. 10.1006/MBEN.2000.0158
- L-Tryptophan [chloroplast] => Melatonin biosynthesis ex-/import constraint [chloroplast] + L-Tryptophan [cytosol]. transport of tryptophan, no gene assigned.
- Melatonin biosynthesis ex-/import constraint [chloroplast] + Serotonin [cytosol] => Serotonin [chloroplast]. transport of serotonin, no gene assigned.
- Melatonin biosynthesis ex-/import constraint [chloroplast] + 5-Methoxytryptamine [cytosol] => 5-Methoxytryptamine [chloroplast]. transport of 5-methoxytryptamine, no gene assigned.
- N-Acetylserotonin [chloroplast] => Melatonin precursor export pseudo metabolite [chloroplast] + N-Acetylserotonin [cytosol]. transport of N-Acetylserotonin, no gene assigned.
- Melatonin [chloroplast] => Melatonin precursor export pseudo metabolite [chloroplast] + Melatonin [cytosol]. transport of melatonin, no gene assigned.
- CO [chloroplast] => CO [cytosol]. CO diffusion of the chloroplast, no gene assigned. Unclear fate; let CO be exported
- Putrescine [chloroplast] => Putrescine [cytosol]. Transport of Putrescine to rest of the cell, no gene assigned. Necessary based on enzymes producing/consuming putrescine
- Succinate [chloroplast] => Succinate [cytosol]. Transport of Succinate to rest of the cell, no gene assigned. Fate of succinate in chloroplasts of plants is unknown; export it
- myo-Inositol [chloroplast] => myo-Inositol [cytosol]. Transport of myo-Inositol to rest of the cell, no gene assigned. Known to be shared in the whole plant doi.org/10.1105/tpc.10.5.753 doi.org/10.1111/j.1365-3040.1996.tb00023.x
- Orthophosphate [cytosol] + Dihydroxyacetone phosphate [chloroplast] + 3-Phosphoglycerate [cytosol] => Orthophosphate [chloroplast] + Dihydroxyacetone phosphate [cytosol] + 3-Phosphoglycerate [chloroplast]. t TPT DAP, no gene assigned.
- Orthophosphate [cytosol] + 3-Phosphoglycerate [chloroplast] <=> Orthophosphate [chloroplast] + 3-Phosphoglycerate [cytosol]. TP/Pi translocator, no gene assigned.
- Orthophosphate [cytosol] + Glyceraldehyde 3-phosphate [chloroplast] + 3-Phosphoglycerate [cytosol] => Orthophosphate [chloroplast] + Glyceraldehyde 3-phosphate [cytosol] + 3-Phosphoglycerate [chloroplast]. t TPT G3P, no gene assigned.

Genes: ABCI14, AT1G27695, lcl_NC_052253.1_prot_XP_038692522.1_40, PDE320, ABCI15, AT5G59250